Model Exported from COBRA Toolbox (emilpaulitz/PCM): MetaCyc:L-arginine biosynthesis I (via L-ornithine)
Organism: an organism or community that the file does not name
4 reactions and 5 genes.

reaction | equation | compartment | EC | gene rule | PMID
CBPS_h: CBP synthase | H2O, water + 2 Adenosine 5-triphosphate + Glutamine + Bicarbonate => 2 Adenosine 5-diphosphate + Orthophosphate + Glutamate + 2 H+, proton + Carbamoyl phosphate | chloroplast | 6.3.5.5 | ATTul_0_1G36750 and ATTul_0_3G36640 | -
R01086: 2-(Nomega-L-arginino)succinate arginine-lyase (fumarate-forming) | N-(L-Arginino)succinate <=> L-Arginine + 2 H+, proton + Fumarate | chloroplast | 4.3.2.1 | ATTul_0_5G19070 | -
R01398: Carbamoyl-phosphate:L-ornithine carbamoyltransferase | L-Ornithine + Carbamoyl phosphate <=> Orthophosphate + L-Citrulline | chloroplast | 2.1.3.3 | ATTul_0_1G67800 | -
R01954: L-Citrulline:L-aspartate ligase (AMP-forming) | Adenosine 5-triphosphate + Aspartate + L-Citrulline => Diphosphate, Pyrophosphate + Adenosine 5-monophosphate + N-(L-Arginino)succinate | chloroplast | 6.3.4.5 | ATTul_0_4G32210 | -

Genes: ATTul_0_5G19070, ATTul_0_1G67800, ATTul_0_4G32210, ATTul_0_1G36750, ATTul_0_3G36640